Pathway: Sulfur cycle - Eptesicus fuscus (big brown bat)
KEGG pathway efus01320
Organism: Eptesicus fuscus (big brown bat) (Eukaryotes > Animals > Mammals > Chiroptera)
Projected from a reference pathway through KEGG orthologs, so not all of it need apply to this organism.
Class: Pathway map

## Reactions
Sulfate => Adenylyl sulfate. ATP + Sulfate <=> Diphosphate + Adenylyl sulfate (R00529, EC 2.7.7.4). Catalysed by 3'-phosphoadenosine 5'-phosphosulfate synthase: PAPSS1 (103293869), PAPSS2 (103296375).
Adenylyl sulfate => 3'-Phosphoadenylyl sulfate. ATP + Adenylyl sulfate <=> ADP + 3'-Phosphoadenylyl sulfate (R00509, EC 2.7.1.25). Catalysed by 3'-phosphoadenosine 5'-phosphosulfate synthase: PAPSS1, PAPSS2.
